Pathway: Fatty acid metabolism - Yersinia pestis PBM19
KEGG pathway ypw01212
Organism: Yersinia pestis PBM19 (Prokaryotes > Bacteria > Enterobacteria > Yersinia)
Genes are placed on KEGG's reference pathway by orthology. The organism may not use every step.
Class: Pathway map

## Fatty acid biosynthesis, elongation (module M00083, complete in this genome)
1) Acetyl-[acyl-carrier protein] + Malonyl-[acyl-carrier protein] => Acetoacetyl-[acp]. Acetyl-[acyl-carrier protein] + Malonyl-[acyl-carrier protein] <=> Acetoacetyl-[acp] + CO2 + Acyl-carrier protein (R04355, EC 2.3.1.179, 2.3.1.41). Catalysed by 3-oxoacyl-[acyl-carrier-protein] synthase I: fabB (CH59_3644), CH59_384; 3-oxoacyl-[acyl-carrier-protein] synthase II: fabF (CH59_235), CH59_416.
2) Acetoacetyl-[acp] => (3R)-3-Hydroxybutanoyl-[acyl-carrier protein]. (3R)-3-Hydroxybutanoyl-[acyl-carrier protein] + NADP+ <=> Acetoacetyl-[acp] + NADPH + H+ (R04533, EC 1.1.1.100). Catalysed by 3-oxoacyl-[acyl-carrier protein] reductase: fabG (CH59_237), CH59_383.
3) (3R)-3-Hydroxybutanoyl-[acyl-carrier protein] => But-2-enoyl-[acyl-carrier protein]. (3R)-3-Hydroxybutanoyl-[acyl-carrier protein] <=> But-2-enoyl-[acyl-carrier protein] + H2O (R04428, EC 4.2.1.59). Catalysed by 3-hydroxyacyl-[acyl-carrier protein] dehydratase / trans-2-decenoyl-[acyl-carrier protein] isomerase: fabA (CH59_410); 3-hydroxyacyl-[acyl-carrier-protein] dehydratase: CH59_385, fabZ (CH59_804).
4) But-2-enoyl-[acyl-carrier protein] => Butyryl-[acp]. Butyryl-[acp] + NAD+ <=> But-2-enoyl-[acyl-carrier protein] + NADH + H+ (R04429, EC 1.3.1.9). Catalysed by enoyl-[acyl-carrier protein] reductase / trans-2-enoyl-CoA reductase (NAD+): CH59_2061.
5) Butyryl-[acp] + Malonyl-[acyl-carrier protein] => 3-Oxohexanoyl-[acp]. Butyryl-[acp] + Malonyl-[acyl-carrier protein] <=> 3-Oxohexanoyl-[acp] + CO2 + Acyl-carrier protein (R04952, EC 2.3.1.179, 2.3.1.41). Catalysed by 3-oxoacyl-[acyl-carrier-protein] synthase I: fabB, CH59_384; 3-oxoacyl-[acyl-carrier-protein] synthase II: fabF, CH59_416.
6) 3-Oxohexanoyl-[acp] => (3R)-3-Hydroxyhexanoyl-[acyl-carrier protein]. (3R)-3-Hydroxyhexanoyl-[acyl-carrier protein] + NADP+ <=> 3-Oxohexanoyl-[acp] + NADPH + H+ (R04953, EC 1.1.1.100). Catalysed by 3-oxoacyl-[acyl-carrier protein] reductase: fabG, CH59_383.
7) (3R)-3-Hydroxyhexanoyl-[acyl-carrier protein] => trans-Hex-2-enoyl-[acp]. (3R)-3-Hydroxyhexanoyl-[acyl-carrier protein] <=> trans-Hex-2-enoyl-[acp] + H2O (R04954, EC 4.2.1.59). Catalysed by 3-hydroxyacyl-[acyl-carrier protein] dehydratase / trans-2-decenoyl-[acyl-carrier protein] isomerase: fabA; 3-hydroxyacyl-[acyl-carrier-protein] dehydratase: CH59_385, fabZ.
8) trans-Hex-2-enoyl-[acp] => Hexanoyl-[acp]. Hexanoyl-[acp] + NAD+ <=> trans-Hex-2-enoyl-[acp] + NADH + H+ (R04955, EC 1.3.1.9). Catalysed by enoyl-[acyl-carrier protein] reductase / trans-2-enoyl-CoA reductase (NAD+): CH59_2061.
9) Hexanoyl-[acp] + Malonyl-[acyl-carrier protein] => 3-Oxooctanoyl-[acp]. Hexanoyl-[acp] + Malonyl-[acyl-carrier protein] <=> 3-Oxooctanoyl-[acp] + CO2 + Acyl-carrier protein (R04957, EC 2.3.1.179, 2.3.1.41). Catalysed by 3-oxoacyl-[acyl-carrier-protein] synthase I: fabB, CH59_384; 3-oxoacyl-[acyl-carrier-protein] synthase II: fabF, CH59_416.
10) 3-Oxooctanoyl-[acp] => (3R)-3-Hydroxyoctanoyl-[acyl-carrier protein]. (3R)-3-Hydroxyoctanoyl-[acyl-carrier protein] + NADP+ <=> 3-Oxooctanoyl-[acp] + NADPH + H+ (R04536, EC 1.1.1.100). Catalysed by 3-oxoacyl-[acyl-carrier protein] reductase: fabG, CH59_383.
11) (3R)-3-Hydroxyoctanoyl-[acyl-carrier protein] => trans-Oct-2-enoyl-[acp]. (3R)-3-Hydroxyoctanoyl-[acyl-carrier protein] <=> trans-Oct-2-enoyl-[acp] + H2O (R04537, EC 4.2.1.59). Catalysed by 3-hydroxyacyl-[acyl-carrier protein] dehydratase / trans-2-decenoyl-[acyl-carrier protein] isomerase: fabA; 3-hydroxyacyl-[acyl-carrier-protein] dehydratase: CH59_385, fabZ.
12) trans-Oct-2-enoyl-[acp] => Octanoyl-[acp]. Octanoyl-[acp] + NAD+ <=> trans-Oct-2-enoyl-[acp] + NADH + H+ (R04958, EC 1.3.1.9). Catalysed by enoyl-[acyl-carrier protein] reductase / trans-2-enoyl-CoA reductase (NAD+): CH59_2061.
13) Octanoyl-[acp] + Malonyl-[acyl-carrier protein] => 3-Oxodecanoyl-[acp]. Octanoyl-[acp] + Malonyl-[acyl-carrier protein] <=> 3-Oxodecanoyl-[acp] + CO2 + Acyl-carrier protein (R04960, EC 2.3.1.179, 2.3.1.41). Catalysed by 3-oxoacyl-[acyl-carrier-protein] synthase I: fabB, CH59_384; 3-oxoacyl-[acyl-carrier-protein] synthase II: fabF, CH59_416.
14) 3-Oxodecanoyl-[acp] => (3R)-3-Hydroxydecanoyl-[acyl-carrier protein]. (3R)-3-Hydroxydecanoyl-[acyl-carrier protein] + NADP+ <=> 3-Oxodecanoyl-[acp] + NADPH (R04534, EC 1.1.1.100). Catalysed by 3-oxoacyl-[acyl-carrier protein] reductase: fabG, CH59_383.
15) (3R)-3-Hydroxydecanoyl-[acyl-carrier protein] => trans-Dec-2-enoyl-[acp]. (3R)-3-Hydroxydecanoyl-[acyl-carrier protein] <=> trans-Dec-2-enoyl-[acp] + H2O (R04535, EC 4.2.1.59). Catalysed by 3-hydroxyacyl-[acyl-carrier protein] dehydratase / trans-2-decenoyl-[acyl-carrier protein] isomerase: fabA; 3-hydroxyacyl-[acyl-carrier-protein] dehydratase: CH59_385, fabZ.
16) trans-Dec-2-enoyl-[acp] => Decanoyl-[acp]. Decanoyl-[acp] + NAD+ <=> trans-Dec-2-enoyl-[acp] + NADH + H+ (R04961, EC 1.3.1.9). Catalysed by enoyl-[acyl-carrier protein] reductase / trans-2-enoyl-CoA reductase (NAD+): CH59_2061.
17) Decanoyl-[acp] + Malonyl-[acyl-carrier protein] => 3-Oxododecanoyl-[acp]. Decanoyl-[acp] + Malonyl-[acyl-carrier protein] <=> 3-Oxododecanoyl-[acp] + CO2 + Acyl-carrier protein (R04963, EC 2.3.1.179, 2.3.1.41). Catalysed by 3-oxoacyl-[acyl-carrier-protein] synthase I: fabB, CH59_384; 3-oxoacyl-[acyl-carrier-protein] synthase II: fabF, CH59_416.
18) 3-Oxododecanoyl-[acp] => (3R)-3-Hydroxydodecanoyl-[acyl-carrier protein]. (3R)-3-Hydroxydodecanoyl-[acyl-carrier protein] + NADP+ <=> 3-Oxododecanoyl-[acp] + NADPH + H+ (R04964, EC 1.1.1.100). Catalysed by 3-oxoacyl-[acyl-carrier protein] reductase: fabG, CH59_383.
19) (3R)-3-Hydroxydodecanoyl-[acyl-carrier protein] => trans-Dodec-2-enoyl-[acp]. (3R)-3-Hydroxydodecanoyl-[acyl-carrier protein] <=> trans-Dodec-2-enoyl-[acp] + H2O (R04965, EC 4.2.1.59). Catalysed by 3-hydroxyacyl-[acyl-carrier protein] dehydratase / trans-2-decenoyl-[acyl-carrier protein] isomerase: fabA; 3-hydroxyacyl-[acyl-carrier-protein] dehydratase: CH59_385, fabZ.
20) trans-Dodec-2-enoyl-[acp] => Dodecanoyl-[acyl-carrier protein]. Dodecanoyl-[acyl-carrier protein] + NAD+ <=> trans-Dodec-2-enoyl-[acp] + NADH + H+ (R04724, EC 1.3.1.9). Catalysed by enoyl-[acyl-carrier protein] reductase / trans-2-enoyl-CoA reductase (NAD+): CH59_2061.
21) Dodecanoyl-[acyl-carrier protein] + Malonyl-[acyl-carrier protein] => 3-Oxotetradecanoyl-[acp]. Dodecanoyl-[acyl-carrier protein] + Malonyl-[acyl-carrier protein] <=> 3-Oxotetradecanoyl-[acp] + CO2 + Acyl-carrier protein (R04726, EC 2.3.1.179, 2.3.1.41). Catalysed by 3-oxoacyl-[acyl-carrier-protein] synthase I: fabB, CH59_384; 3-oxoacyl-[acyl-carrier-protein] synthase II: fabF, CH59_416.
22) 3-Oxotetradecanoyl-[acp] => (3R)-3-Hydroxytetradecanoyl-[acyl-carrier protein]. (3R)-3-Hydroxytetradecanoyl-[acyl-carrier protein] + NADP+ <=> 3-Oxotetradecanoyl-[acp] + NADPH + H+ (R04566, EC 1.1.1.100). Catalysed by 3-oxoacyl-[acyl-carrier protein] reductase: fabG, CH59_383.
23) (3R)-3-Hydroxytetradecanoyl-[acyl-carrier protein] => trans-Tetradec-2-enoyl-[acp]. (3R)-3-Hydroxytetradecanoyl-[acyl-carrier protein] <=> trans-Tetradec-2-enoyl-[acp] + H2O (R04568, EC 4.2.1.59). Catalysed by 3-hydroxyacyl-[acyl-carrier protein] dehydratase / trans-2-decenoyl-[acyl-carrier protein] isomerase: fabA; 3-hydroxyacyl-[acyl-carrier-protein] dehydratase: CH59_385, fabZ.
24) trans-Tetradec-2-enoyl-[acp] => Tetradecanoyl-[acp]. Tetradecanoyl-[acp] + NAD+ <=> trans-Tetradec-2-enoyl-[acp] + NADH + H+ (R04966, EC 1.3.1.9). Catalysed by enoyl-[acyl-carrier protein] reductase / trans-2-enoyl-CoA reductase (NAD+): CH59_2061.
25) Tetradecanoyl-[acp] + Malonyl-[acyl-carrier protein] => 3-Oxohexadecanoyl-[acp]. Tetradecanoyl-[acp] + Malonyl-[acyl-carrier protein] <=> 3-Oxohexadecanoyl-[acp] + CO2 + Acyl-carrier protein (R04968, EC 2.3.1.179, 2.3.1.41). Catalysed by 3-oxoacyl-[acyl-carrier-protein] synthase I: fabB, CH59_384; 3-oxoacyl-[acyl-carrier-protein] synthase II: fabF, CH59_416.
26) 3-Oxohexadecanoyl-[acp] => (3R)-3-Hydroxypalmitoyl-[acyl-carrier protein]. (3R)-3-Hydroxypalmitoyl-[acyl-carrier protein] + NADP+ <=> 3-Oxohexadecanoyl-[acp] + NADPH + H+ (R04543, EC 1.1.1.100). Catalysed by 3-oxoacyl-[acyl-carrier protein] reductase: fabG, CH59_383.
27) (3R)-3-Hydroxypalmitoyl-[acyl-carrier protein] => trans-Hexadec-2-enoyl-[acp]. (3R)-3-Hydroxypalmitoyl-[acyl-carrier protein] <=> trans-Hexadec-2-enoyl-[acp] + H2O (R04544, EC 4.2.1.59). Catalysed by 3-hydroxyacyl-[acyl-carrier protein] dehydratase / trans-2-decenoyl-[acyl-carrier protein] isomerase: fabA; 3-hydroxyacyl-[acyl-carrier-protein] dehydratase: CH59_385, fabZ.
28) trans-Hexadec-2-enoyl-[acp] => Hexadecanoyl-[acp]. Hexadecanoyl-[acp] + NAD+ <=> trans-Hexadec-2-enoyl-[acp] + NADH + H+ (R04969, EC 1.3.1.9). Catalysed by enoyl-[acyl-carrier protein] reductase / trans-2-enoyl-CoA reductase (NAD+): CH59_2061.

## beta-Oxidation (module M00087, complete in this genome)
1) Palmitoyl-CoA => trans-Hexadec-2-enoyl-CoA. Palmitoyl-CoA + FAD <=> trans-Hexadec-2-enoyl-CoA + FADH2 (R01279, EC 1.3.99.-). Catalysed by acyl-CoA dehydrogenase: CH59_2844.
2) trans-Hexadec-2-enoyl-CoA <=> (S)-3-Hydroxyhexadecanoyl-CoA. (S)-3-Hydroxyhexadecanoyl-CoA <=> trans-Hexadec-2-enoyl-CoA + H2O (R04738, EC 4.2.1.17). Catalysed by 3-hydroxyacyl-CoA dehydrogenase / enoyl-CoA hydratase / 3-hydroxybutyryl-CoA epimerase: fadJ (CH59_3634); 3-hydroxyacyl-CoA dehydrogenase / enoyl-CoA hydratase / 3-hydroxybutyryl-CoA epimerase / enoyl-CoA isomerase: fadB (CH59_1700).
3) (S)-3-Hydroxyhexadecanoyl-CoA <=> 3-Oxopalmitoyl-CoA. (S)-3-Hydroxyhexadecanoyl-CoA + NAD+ <=> 3-Oxopalmitoyl-CoA + NADH + H+ (R04737, EC 1.1.1.35). Catalysed by 3-hydroxyacyl-CoA dehydrogenase / enoyl-CoA hydratase / 3-hydroxybutyryl-CoA epimerase: fadJ; 3-hydroxyacyl-CoA dehydrogenase / enoyl-CoA hydratase / 3-hydroxybutyryl-CoA epimerase / enoyl-CoA isomerase: fadB.
4) 3-Oxopalmitoyl-CoA <=> Tetradecanoyl-CoA + Acetyl-CoA. Tetradecanoyl-CoA + Acetyl-CoA <=> CoA + 3-Oxopalmitoyl-CoA (R03991, EC 2.3.1.16). Catalysed by acetyl-CoA acyltransferase: fadA (CH59_1701), fadI (CH59_3633).
5) Tetradecanoyl-CoA => trans-Tetradec-2-enoyl-CoA. Tetradecanoyl-CoA + FAD <=> trans-Tetradec-2-enoyl-CoA + FADH2 (R03990, EC 1.3.99.-). Catalysed by acyl-CoA dehydrogenase: CH59_2844.
6) trans-Tetradec-2-enoyl-CoA <=> (S)-3-Hydroxytetradecanoyl-CoA. (S)-3-Hydroxytetradecanoyl-CoA <=> trans-Tetradec-2-enoyl-CoA + H2O (R04740, EC 4.2.1.17). Catalysed by 3-hydroxyacyl-CoA dehydrogenase / enoyl-CoA hydratase / 3-hydroxybutyryl-CoA epimerase: fadJ; 3-hydroxyacyl-CoA dehydrogenase / enoyl-CoA hydratase / 3-hydroxybutyryl-CoA epimerase / enoyl-CoA isomerase: fadB.
7) (S)-3-Hydroxytetradecanoyl-CoA <=> 3-Oxotetradecanoyl-CoA. (S)-3-Hydroxytetradecanoyl-CoA + NAD+ <=> 3-Oxotetradecanoyl-CoA + NADH (R04739, EC 1.1.1.35). Catalysed by 3-hydroxyacyl-CoA dehydrogenase / enoyl-CoA hydratase / 3-hydroxybutyryl-CoA epimerase: fadJ; 3-hydroxyacyl-CoA dehydrogenase / enoyl-CoA hydratase / 3-hydroxybutyryl-CoA epimerase / enoyl-CoA isomerase: fadB.
8) 3-Oxotetradecanoyl-CoA <=> Lauroyl-CoA + Acetyl-CoA. Lauroyl-CoA + Acetyl-CoA <=> CoA + 3-Oxotetradecanoyl-CoA (R03858, EC 2.3.1.16). Catalysed by acetyl-CoA acyltransferase: fadA, fadI.
9) Lauroyl-CoA => 2-trans-Dodecenoyl-CoA. Lauroyl-CoA + FAD <=> 2-trans-Dodecenoyl-CoA + FADH2 (R03857, EC 1.3.99.-). Catalysed by acyl-CoA dehydrogenase: CH59_2844.
10) 2-trans-Dodecenoyl-CoA <=> (S)-3-Hydroxydodecanoyl-CoA. (S)-3-Hydroxydodecanoyl-CoA <=> 2-trans-Dodecenoyl-CoA + H2O (R04170, EC 4.2.1.17). Catalysed by 3-hydroxyacyl-CoA dehydrogenase / enoyl-CoA hydratase / 3-hydroxybutyryl-CoA epimerase: fadJ; 3-hydroxyacyl-CoA dehydrogenase / enoyl-CoA hydratase / 3-hydroxybutyryl-CoA epimerase / enoyl-CoA isomerase: fadB.
11) (S)-3-Hydroxydodecanoyl-CoA <=> 3-Oxododecanoyl-CoA. (S)-3-Hydroxydodecanoyl-CoA + NAD+ <=> 3-Oxododecanoyl-CoA + NADH + H+ (R04741, EC 1.1.1.35). Catalysed by 3-hydroxyacyl-CoA dehydrogenase / enoyl-CoA hydratase / 3-hydroxybutyryl-CoA epimerase: fadJ; 3-hydroxyacyl-CoA dehydrogenase / enoyl-CoA hydratase / 3-hydroxybutyryl-CoA epimerase / enoyl-CoA isomerase: fadB.
12) 3-Oxododecanoyl-CoA <=> Decanoyl-CoA + Acetyl-CoA. Decanoyl-CoA + Acetyl-CoA <=> CoA + 3-Oxododecanoyl-CoA (R04742, EC 2.3.1.16). Catalysed by acetyl-CoA acyltransferase: fadA, fadI.
13) Decanoyl-CoA => trans-Dec-2-enoyl-CoA. Decanoyl-CoA + FAD <=> trans-Dec-2-enoyl-CoA + FADH2 (R04754, EC 1.3.99.-). Catalysed by acyl-CoA dehydrogenase: CH59_2844.
14) trans-Dec-2-enoyl-CoA <=> (S)-Hydroxydecanoyl-CoA. (S)-Hydroxydecanoyl-CoA <=> trans-Dec-2-enoyl-CoA + H2O (R04744, EC 4.2.1.17). Catalysed by 3-hydroxyacyl-CoA dehydrogenase / enoyl-CoA hydratase / 3-hydroxybutyryl-CoA epimerase: fadJ; 3-hydroxyacyl-CoA dehydrogenase / enoyl-CoA hydratase / 3-hydroxybutyryl-CoA epimerase / enoyl-CoA isomerase: fadB.
15) (S)-Hydroxydecanoyl-CoA <=> 3-Oxodecanoyl-CoA. Reaction R04743. No gene is listed for this step.
16) 3-Oxodecanoyl-CoA <=> Octanoyl-CoA + Acetyl-CoA. Octanoyl-CoA + Acetyl-CoA <=> CoA + 3-Oxodecanoyl-CoA (R03778, EC 2.3.1.16). Catalysed by acetyl-CoA acyltransferase: fadA, fadI.
17) Octanoyl-CoA => trans-Oct-2-enoyl-CoA. Octanoyl-CoA + FAD <=> trans-Oct-2-enoyl-CoA + FADH2 (R03777, EC 1.3.99.-). Catalysed by acyl-CoA dehydrogenase: CH59_2844.
18) trans-Oct-2-enoyl-CoA <=> (S)-3-Hydroxyoctanoyl-CoA. (S)-3-Hydroxyoctanoyl-CoA <=> trans-Oct-2-enoyl-CoA + H2O (R04746, EC 4.2.1.17). Catalysed by 3-hydroxyacyl-CoA dehydrogenase / enoyl-CoA hydratase / 3-hydroxybutyryl-CoA epimerase: fadJ; 3-hydroxyacyl-CoA dehydrogenase / enoyl-CoA hydratase / 3-hydroxybutyryl-CoA epimerase / enoyl-CoA isomerase: fadB.
19) (S)-3-Hydroxyoctanoyl-CoA <=> 3-Oxooctanoyl-CoA. (S)-3-Hydroxyoctanoyl-CoA + NAD+ <=> 3-Oxooctanoyl-CoA + NADH + H+ (R04745, EC 1.1.1.35). Catalysed by 3-hydroxyacyl-CoA dehydrogenase / enoyl-CoA hydratase / 3-hydroxybutyryl-CoA epimerase: fadJ; 3-hydroxyacyl-CoA dehydrogenase / enoyl-CoA hydratase / 3-hydroxybutyryl-CoA epimerase / enoyl-CoA isomerase: fadB.
20) 3-Oxooctanoyl-CoA <=> Hexanoyl-CoA + Acetyl-CoA. Hexanoyl-CoA + Acetyl-CoA <=> CoA + 3-Oxooctanoyl-CoA (R04747, EC 2.3.1.16). Catalysed by acetyl-CoA acyltransferase: fadA, fadI.
21) Hexanoyl-CoA => trans-Hex-2-enoyl-CoA. Hexanoyl-CoA + FAD <=> trans-Hex-2-enoyl-CoA + FADH2 (R04751, EC 1.3.99.-). Catalysed by acyl-CoA dehydrogenase: CH59_2844.
22) trans-Hex-2-enoyl-CoA <=> (S)-Hydroxyhexanoyl-CoA. (S)-Hydroxyhexanoyl-CoA <=> trans-Hex-2-enoyl-CoA + H2O (R04749, EC 4.2.1.17). Catalysed by 3-hydroxyacyl-CoA dehydrogenase / enoyl-CoA hydratase / 3-hydroxybutyryl-CoA epimerase: fadJ; 3-hydroxyacyl-CoA dehydrogenase / enoyl-CoA hydratase / 3-hydroxybutyryl-CoA epimerase / enoyl-CoA isomerase: fadB.
23) (S)-Hydroxyhexanoyl-CoA <=> 3-Oxohexanoyl-CoA. (S)-Hydroxyhexanoyl-CoA + NAD+ <=> 3-Oxohexanoyl-CoA + NADH + H+ (R04748, EC 1.1.1.35). Catalysed by 3-hydroxyacyl-CoA dehydrogenase / enoyl-CoA hydratase / 3-hydroxybutyryl-CoA epimerase: fadJ; 3-hydroxyacyl-CoA dehydrogenase / enoyl-CoA hydratase / 3-hydroxybutyryl-CoA epimerase / enoyl-CoA isomerase: fadB.
24) 3-Oxohexanoyl-CoA <=> Butanoyl-CoA + Acetyl-CoA. Acetyl-CoA + Butanoyl-CoA <=> CoA + 3-Oxohexanoyl-CoA (R01177, EC 2.3.1.16). Catalysed by acetyl-CoA acyltransferase: fadA, fadI.
25) Butanoyl-CoA <=> Crotonoyl-CoA. Butanoyl-CoA + FAD <=> FADH2 + Crotonoyl-CoA (R01175, EC 1.3.99.-). Catalysed by acyl-CoA dehydrogenase: CH59_2844.
26) Crotonoyl-CoA <=> (S)-3-Hydroxybutanoyl-CoA. (S)-3-Hydroxybutanoyl-CoA <=> Crotonoyl-CoA + H2O (R03026, EC 4.2.1.17). Catalysed by 3-hydroxyacyl-CoA dehydrogenase / enoyl-CoA hydratase / 3-hydroxybutyryl-CoA epimerase: fadJ; 3-hydroxyacyl-CoA dehydrogenase / enoyl-CoA hydratase / 3-hydroxybutyryl-CoA epimerase / enoyl-CoA isomerase: fadB.
27) (S)-3-Hydroxybutanoyl-CoA <=> Acetoacetyl-CoA. (S)-3-Hydroxybutanoyl-CoA + NAD+ <=> Acetoacetyl-CoA + NADH + H+ (R01975, EC 1.1.1.35). Catalysed by 3-hydroxyacyl-CoA dehydrogenase / enoyl-CoA hydratase / 3-hydroxybutyryl-CoA epimerase: fadJ; 3-hydroxyacyl-CoA dehydrogenase / enoyl-CoA hydratase / 3-hydroxybutyryl-CoA epimerase / enoyl-CoA isomerase: fadB.
28) Acetoacetyl-CoA <=> Acetyl-CoA. 2 Acetyl-CoA <=> CoA + Acetoacetyl-CoA (R00238, EC 2.3.1.16). Catalysed by acetyl-CoA acyltransferase: fadA, fadI.

## Fatty acid biosynthesis, initiation (module M00082, complete in this genome)
1) Acetyl-CoA => Malonyl-CoA. ATP + Acetyl-CoA + HCO3- <=> ADP + Orthophosphate + Malonyl-CoA (R00742, EC 6.4.1.2). Catalysed by acetyl-CoA carboxylase, biotin carboxylase subunit: accC (CH59_2413); acetyl-CoA carboxylase carboxyl transferase subunit alpha: accA (CH59_799); acetyl-CoA carboxylase carboxyl transferase subunit beta: accD (CH59_3655); acetyl-CoA carboxylase biotin carboxyl carrier protein: accB (CH59_2414).
2) Malonyl-CoA => Malonyl-[acyl-carrier protein]. Malonyl-CoA + Acyl-carrier protein <=> CoA + Malonyl-[acyl-carrier protein] (R01626, EC 2.3.1.39). Catalysed by [acyl-carrier-protein] S-malonyltransferase: fabD (CH59_238), pksC (CH59_376).
3) From the substrate of step 1: Acetyl-CoA => Acetyl-[acyl-carrier protein]. Reaction R01624. No gene is listed for this step.
4) Acetyl-[acyl-carrier protein] + Malonyl-[acyl-carrier protein] => Acetoacetyl-[acp]. Reaction R04355 (fabB, CH59_384, fabF, CH59_416), as in step 1 of module M00083.
* Alternative to steps 3-4: Acetyl-CoA + Malonyl-[acyl-carrier protein] => Acetoacetyl-[acp]. Acetyl-CoA + Malonyl-[acyl-carrier protein] <=> Acetoacetyl-[acp] + CoA + CO2 (R10707, EC 2.3.1.180). Catalysed by 3-oxoacyl-[acyl-carrier-protein] synthase III: fabH (CH59_239), CH59_4152, CH59_4153.

## Further reactions
* Hexadecanoic acid => Palmitoyl-CoA. ATP + Hexadecanoic acid + CoA <=> AMP + Palmitoyl-CoA + Diphosphate (R01280, EC 6.2.1.3). Catalysed by long-chain-fatty-acid---CoA ligase: CH59_1324, CH59_4048.
* Hexadecanoyl-[acp] => 3-Oxostearoyl-[acp]. Hexadecanoyl-[acp] + Malonyl-[acyl-carrier protein] <=> 3-Oxostearoyl-[acp] + Acyl-carrier protein + CO2 (R07762, EC 2.3.1.179, 2.3.1.41). Catalysed by 3-oxoacyl-[acyl-carrier-protein] synthase I: fabB, CH59_384; 3-oxoacyl-[acyl-carrier-protein] synthase II: fabF, CH59_416.
* 3-Oxostearoyl-[acp] => (3R)-3-Hydroxyoctadecanoyl-[acyl-carrier protein]. 3-Oxostearoyl-[acp] + NADPH + H+ <=> (3R)-3-Hydroxyoctadecanoyl-[acyl-carrier protein] + NADP+ (R07763, EC 1.1.1.100). Catalysed by 3-oxoacyl-[acyl-carrier protein] reductase: fabG, CH59_383.
* (3R)-3-Hydroxyoctadecanoyl-[acyl-carrier protein] => (2E)-Octadecenoyl-[acp]. (3R)-3-Hydroxyoctadecanoyl-[acyl-carrier protein] <=> (2E)-Octadecenoyl-[acp] + H2O (R07764, EC 2.3.1.-, 4.2.1.-). Catalysed by 3-hydroxyacyl-[acyl-carrier-protein] dehydratase: CH59_385, fabZ.

## Modules complete in this genome
* beta-Oxidation, acyl-CoA synthesis (M00086)
* Fatty acid biosynthesis, initiation (M00082)
* Fatty acid biosynthesis, elongation (M00083)
* beta-Oxidation (M00087)
